Rectum.out.p_ctg.gfa.seq.fa.len.circular.fa.122 (ParkinsonLab/ChickenGIT_modeling): acyl-[acyl-carrier protein] thioesterase pathway
Organism: an organism or community that the file does not name
6 reactions and 1 gene.

reaction | equation | compartment | EC | gene rule | PMID
Dodecanoyl-[acyl-carrier-protein] hydrolase | H2O + Dodecanoyl-ACP → H+ + ACP + ddca | cytosol | 3.1.2.21 | Rectum_out_p_ctg_gfa_seq_fa_len_circular_729033_731339 | -
fatty-acyl-ACP hydrolase | H2O + Decanoyl-ACP → H+ + ACP + Decanoate | cytosol | 3.1.2.14 | - | -
fatty-acyl-ACP hydrolase | H2O + Myristoyl-ACP → H+ + ACP + Myristic acid | cytosol | 3.1.2.14 | - | -
fatty-acyl-ACP hydrolase | H2O + Octanoyl-ACP → H+ + ACP + octanoate | cytosol | 3.1.2.14 | - | -
fatty-acyl-ACP hydrolase | H2O + Octadecanoyl-ACP → H+ + ACP + ocdca | cytosol | 3.1.2.14 | - | -
RXN-9548 | H2O + Stearoyl-[acyl-carrier protein] → H+ + ACP + ocdca | cytosol | 3.1.2.14 | - | -